Sterol Biosynthesis in an organism or community that the file does not name
Subsystem of SRR9274874.asm1 (Gibbons-Lab/2021_microbiome_course_data), a genome-scale metabolic model of an organism or community that the file does not name. It holds 4 reactions and 1 gene.
The model file names no subsystems; reactions are grouped by the subsystem or pathway that their identifiers have in BiGG, VMH, KEGG or MetaCyc, so a group may be only a fragment of its pathway.

reaction | equation | compartment | EC | gene rule | PMID
HMGCOAR: Hydroxymethylglutaryl CoA reductase | CoA + R Mevalonate + 2 NADP+ <=> 2 H+ + Hydroxymethylglutaryl CoA + 2 NADPH | cytosol | 1.1.1.34 | - | -
MEVK1: Mevalonate kinase  atp | ATP + R Mevalonate => R 5 Phosphomevalonate + ADP + H+ | cytosol | 2.7.1.36 | k141_54_47 | -
PMEVK: Phosphomevalonate kinase | R 5 Phosphomevalonate + ATP => R 5 Diphosphomevalonate + ADP | cytosol | 2.7.4.2 | - | -
DPMVD: Diphosphomevalonate decarboxylase | R 5 Diphosphomevalonate + ATP => ADP + CO2 + Isopentenyl diphosphate + Phosphate | cytosol | 4.1.1.33 | - | -